AGORA2 Escherichia coli MP020940 1: Citric acid cycle
Organism: Escherichia coli MP020940 1
26 reactions and 37 genes.

- Citrate <-> cis-Aconitate + H2O in the cytosol. aconitase (half-reaction A, Citrate hydro-lyase) (EC 4.2.1.3), encoded by ECMP0209401_RS01370 or (ECMP0209401_RS08140 and ECMP0209401_RS08140). MetaNetX MNXR443.
- cis-Aconitate + H2O <-> Isocitrate in the cytosol. aconitase (half-reaction B, Isocitrate hydro-lyase) (EC 4.2.1.3), encoded by ECMP0209401_RS01370 or (ECMP0209401_RS08140 and ECMP0209401_RS08140). MetaNetX MNXR30609.
- Isocitrate + NAD+ -> 2-Oxoglutarate + CO2 + NADH in the cytosol. isocitrate dehydrogenase NAD irreversible, no gene assigned.
- 2-Oxoglutarate + H+ + Thiamine diphosphate -> 3-Carboxy-1-hydroxypropyl-ThPP + CO2 in the cytosol. 2-oxoglutarate dehydrogenase (EC 1.2.4.2), encoded by 1116140.3.263_13.peg or 1116140.3.902_11.peg or 1116140.3.903_12.peg. MetaNetX MNXR70375.
- 3-Carboxy-1-hydroxypropyl-ThPP + lipoamide <-> S-Succinyldihydrolipoamide + Thiamine diphosphate in the cytosol. 3-Carboxy-1-hydroxypropyl-ThPP:lipoamide (EC 1.2.4.2), encoded by 1116140.3.263_13.peg or 1116140.3.902_11.peg or 1116140.3.903_12.peg. MetaNetX MNXR79613.
- Isocitrate + NADP+ -> 2-Oxoglutarate + CO2 + NADPH in the cytosol. Isocitrate Dehydrogenase (NADP) (EC 1.1.1.42), encoded by 1116140.3.1486_7.peg.
- Isocitrate -> glyoxylate + Succinate in the cytosol. Isocitrate lyase (EC 4.1.3.1), encoded by 1116140.3.4695_41.peg. MetaNetX MNXR31733.
- FAD + Succinate -> FADH2 + Fumarate in the cytosol. succinate dehydrogenase, no gene assigned.
- Fumarate + Menaquinol 8 -> Menaquinone 8 + Succinate in the cytosol. fumarate reductase (EC 1.3.99.1), encoded by 1116140.3.4855_26.peg or 1116140.3.4856_24.peg. MetaNetX MNXR26704.
- L-malate + Menaquinone 8 -> Menaquinol 8 + Oxaloacetate in the cytosol. Malate dehydrogenase (menaquinone 8 as acceptor) (EC 1.1.5.4), encoded by 1116140.3.2706_40.peg. MetaNetX MNXR26688.
- L-malate + NAD+ <-> H+ + NADH + Oxaloacetate in the cytosol. Malate Dehydrogenase (EC 1.1.1.299, 1.1.1.37), encoded by 1116140.3.3908_38.peg. Rhea 21435; KEGG R00342; MetaNetX MNXR101439.
- ITP(3-) + Oxaloacetate -> CO2 + IDP(3-) + Phosphoenolpyruvate in the cytosol. ITP oxaloacetate carboxy lyase adding ITP phosphoenolpyruvate forming, irreversible, encoded by ECMP0209401_RS21715.
- Citrate + CoA + H+ <-> Acetyl-CoA + H2O + Oxaloacetate in the cytosol. Oxaloacetate synthase, reversible (EC 2.3.3.1, 2.3.3.3, 4.1.3.7), encoded by 1116140.3.896.peg. MetaNetX MNXR1298.
- ATP + Oxaloacetate -> ADP + CO2 + Phosphoenolpyruvate in the cytosol. phosphoenolpyruvate carboxykinase (EC 4.1.1.49), encoded by ECMP0209401_RS20435.
- Menaquinone 8 + Succinate -> Fumarate + Menaquinol 8 in the cytosol. succinate dehydrogenase (irreversible) (menaquinone8), encoded by 1116140.3.898_29.peg or 1116140.3.899_33.peg.
- 2-Demethylmenaquinol 8 + Fumarate -> 2-Demethylmenaquinone 8 + Succinate in the cytosol. fumarate reductase (EC 1.3.99.1), encoded by 1116140.3.4855_26.peg or 1116140.3.4856_24.peg. MetaNetX MNXR69006.
- Ubiquinone-8 + Succinate -> Fumarate + Ubiquinol-8 in the cytosol. succinate dehydrogenase (irreversible) (EC 1.3.5.2), encoded by 1116140.3.898_29.peg or 1116140.3.899_33.peg. MetaNetX MNXR69008.
- Fumarate + Ubiquinol-8 -> Ubiquinone-8 + Succinate in the cytosol. fumarate reductase (EC 1.3.99.1), no gene assigned.
- ATP + CoA + Succinate <-> ADP + phosphate + Succinyl-CoA in the cytosol. succinyl-CoA synthetase (ADP-forming) (EC 6.2.1.5), encoded by 1116140.3.904_21.peg or 1116140.3.905_20.peg. MetaNetX MNXR4958.
- dihydrolipoamide + Succinyl-CoA -> S-Succinyldihydrolipoamide + CoA in the cytosol. succinyl-CoA:enzyme N6-(dihydrolipoyl)lysine S-succinyltransferase, irreversible, encoded by 1116140.3.263_13.peg or 1116140.3.902_11.peg or 1116140.3.903_12.peg.
- Fumarate + H2O <-> L-malate in the cytosol. Fumarase (EC 4.2.1.2), encoded by 1116140.3.2052_36.peg or 1116140.3.2053_34.peg or 1116140.3.4821_35.peg or 1116140.3.4840_36.peg. Rhea 12463; KEGG R01082; MetaNetX MNXR99705.
- FAD + L-malate -> FADH2 + Oxaloacetate in the cytosol. (S)-Malate:FAD oxidoreductase, irreversible, encoded by ECMP0209401_RS13690 or WP_000758072.1.
- L-malate + Ubiquinone-8 -> Oxaloacetate + Ubiquinol-8 in the cytosol. Malate dehydrogenase (ubiquinone 8 as acceptor) (EC 1.1.5.4), encoded by 1116140.3.2706_40.peg. MetaNetX MNXR69427.
- L-malate + NAD+ -> CO2 + NADH + Pyruvate in the cytosol. malic enzyme (NAD) (EC 1.1.1.38), encoded by ECMP0209401_RS09650 or WP_000433464.1. MetaNetX MNXR3470.
- Citrate -> Acetate + Oxaloacetate in the cytosol. Citrate Lyase (EC 4.1.3.6), encoded by ECMP0209401_RS03970 or ECMP0209401_RS03965 or ECMP0209401_RS03975. Rhea 10763; KEGG R00362; MetaNetX MNXR96731.
- FADH2 + Ubiquinone-8 <-> FAD + Ubiquinol-8 in the cytosol. succinate dehyrdogenase (EC 1.3.99.1), encoded by ((ECMP0209401_RS24540 or ECMP0209401_RS04510) and (ECMP0209401_RS04505 or ECMP0209401_RS24545 or WP_000775540.1 or ECMP0209401_RS24800)) or ECMP0209401_RS04495 or ECMP0209401_RS04500. MetaNetX MNXR84240.

Genes: 1116140.3.263_13.peg, 1116140.3.902_11.peg, 1116140.3.903_12.peg, ECMP0209401_RS01370, ECMP0209401_RS08140, ECMP0209401_RS03970, ECMP0209401_RS03965, ECMP0209401_RS03975, 1116140.3.4855_26.peg, 1116140.3.4856_24.peg, 1116140.3.2052_36.peg, 1116140.3.2053_34.peg, 1116140.3.4821_35.peg, 1116140.3.4840_36.peg, 1116140.3.1486_7.peg, 1116140.3.4695_41.peg, ECMP0209401_RS13690, WP_000758072.1, 1116140.3.3908_38.peg, 1116140.3.2706_40.peg, ECMP0209401_RS09650, WP_000433464.1, ECMP0209401_RS21715, 1116140.3.896.peg, ECMP0209401_RS20435, ECMP0209401_RS24540, ECMP0209401_RS04510, ECMP0209401_RS04505, ECMP0209401_RS24545, WP_000775540.1, ECMP0209401_RS24800, ECMP0209401_RS04495, ECMP0209401_RS04500, 1116140.3.898_29.peg, 1116140.3.899_33.peg, 1116140.3.904_21.peg, 1116140.3.905_20.peg